A KEGG organism pathway
Organism: Listeria monocytogenes R479a (serotype 1/2a) (Prokaryotes > Bacteria > Bacilli > Listeria)
Genes are placed on KEGG's reference pathway by orthology. The organism may not use every step.

Reaction sequence 1
Step 1: L-Aspartate => 4-Phospho-L-aspartate. ATP + L-Aspartate <=> ADP + 4-Phospho-L-aspartate (R00480, EC 2.7.2.4). Catalysed by aspartate kinase: lysC (LMR479A_1256), dapG (LMR479A_1525), yclM (LMR479A_2498).
Step 2: 4-Phospho-L-aspartate => L-Aspartate 4-semialdehyde. L-Aspartate 4-semialdehyde + Orthophosphate + NADP+ <=> 4-Phospho-L-aspartate + NADPH + H+ (R02291, EC 1.2.1.11). Catalysed by aspartate-semialdehyde dehydrogenase: asd (LMR479A_1526).
Step 3: L-Aspartate 4-semialdehyde <=> L-Homoserine. L-Homoserine + NAD+ <=> L-Aspartate 4-semialdehyde + NADH + H+ (R01773, EC 1.1.1.3). Catalysed by homoserine dehydrogenase: hom (LMR479A_2675). Alternatively: L-Homoserine + NADP+ <=> L-Aspartate 4-semialdehyde + NADPH + H+ (R01775, EC 1.1.1.3). Catalysed by homoserine dehydrogenase: hom.
Step 4: L-Homoserine => O-Phospho-L-homoserine. ATP + L-Homoserine <=> ADP + O-Phospho-L-homoserine (R01771, EC 2.7.1.39). Catalysed by homoserine kinase: thrB (LMR479A_2673).
Step 5: O-Phospho-L-homoserine => L-Threonine. O-Phospho-L-homoserine + H2O <=> L-Threonine + Orthophosphate (R01466, EC 4.2.3.1). Catalysed by threonine synthase: thrC (LMR479A_2674).

Reaction sequence 2
Step 1: Glycine + Lipoylprotein <=> [Protein]-S8-aminomethyldihydrolipoyllysine + CO2 (R03425, EC 1.4.4.2). Catalysed by glycine cleavage system P protein (glycine dehydrogenase) subunit 1: gcvPA (LMR479A_1436); glycine cleavage system P protein (glycine dehydrogenase) subunit 2: gcvPB (LMR479A_1437).
Step 2: [Protein]-S8-aminomethyldihydrolipoyllysine + Tetrahydrofolate <=> Dihydrolipoylprotein + 5,10-Methylenetetrahydrofolate + Ammonia (R04125, EC 2.1.2.10). Catalysed by glycine cleavage system T protein (aminomethyltransferase): gcvT (LMR479A_1435).
Step 3: Dihydrolipoylprotein => Lipoylprotein. Dihydrolipoylprotein + NAD+ <=> Lipoylprotein + NADH + H+ (R03815, EC 1.8.1.4). Catalysed by dihydrolipoyl dehydrogenase: pdhD (LMR479A_1083), lpdV (LMR479A_1458).
Step 4: From the substrate of step 2: Glycine + Tetrahydrofolate => Ammonia + 5,10-Methylenetetrahydrofolate. Glycine + Tetrahydrofolate + NAD+ <=> 5,10-Methylenetetrahydrofolate + Ammonia + CO2 + NADH + H+ (R01221, EC 1.4.1.27). Catalysed by glycine cleavage system P protein (glycine dehydrogenase) subunit 1: gcvPA; glycine cleavage system P protein (glycine dehydrogenase) subunit 2: gcvPB; dihydrolipoyl dehydrogenase: pdhD, lpdV; glycine cleavage system T protein (aminomethyltransferase): gcvT; glycine cleavage system H protein: yusH (LMR479A_2549).

Reaction sequence 3 (genes listed for only part of it)
Step 1: 3-Phospho-D-glycerate <=> 3-Phosphonooxypyruvate. 3-Phospho-D-glycerate + NAD+ <=> 3-Phosphonooxypyruvate + NADH + H+ (R01513, EC 1.1.1.95). Catalysed by D-3-phosphoglycerate dehydrogenase / 2-oxoglutarate reductase: LMR479A_2962.
Step 2: 3-Phosphonooxypyruvate <=> O-Phospho-L-serine. O-Phospho-L-serine + 2-Oxoglutarate <=> 3-Phosphonooxypyruvate + L-Glutamate (R04173, EC 2.6.1.52). Catalysed by phosphoserine aminotransferase: serC (LMR479A_2963).
Step 3: O-Phospho-L-serine => L-Serine. Reaction R00582. No gene is listed for this step.

Further reactions
* Glycine <=> L-Serine. 5,10-Methylenetetrahydrofolate + Glycine + H2O <=> Tetrahydrofolate + L-Serine (R00945, EC 2.1.2.1). Catalysed by glycine hydroxymethyltransferase: glyA (LMR479A_2667).
* L-Serine => Pyruvate. L-Serine <=> Pyruvate + Ammonia (R00220, EC 4.3.1.17, 4.3.1.19). Catalysed by L-serine dehydratase: sdaAA (LMR479A_1922), sdaAB (LMR479A_1923); threonine dehydratase: ilvA (LMR479A_2101).
* L-Threonine => 2-Oxobutanoate. L-Threonine <=> 2-Oxobutanoate + Ammonia (R00996, EC 4.3.1.19). Catalysed by threonine dehydratase: ilvA.
* L-Serine => L-Tryptophan. L-Serine + Indoleglycerol phosphate <=> L-Tryptophan + D-Glyceraldehyde 3-phosphate + H2O (R02722, EC 4.2.1.20). Catalysed by tryptophan synthase alpha chain: trpA (LMR479A_1724); tryptophan synthase beta chain: trpB (LMR479A_1725).
* D-Glycerate => 2-Phospho-D-glycerate. D-Glycerate + ATP <=> 2-Phospho-D-glycerate + ADP (R08572, EC 2.7.1.165). Catalysed by glycerate 2-kinase: glxK (LMR479A_2873), glxK (LMR479A_2970).
* 2-Phospho-D-glycerate <=> 3-Phospho-D-glycerate (R01518, EC 5.4.2.11, 5.4.2.12). Catalysed by 2,3-bisphosphoglycerate-dependent phosphoglycerate mutase: gpmA (LMR479A_2319); 2,3-bisphosphoglycerate-independent phosphoglycerate mutase: pgm (LMR479A_2581).

This pathway is Glycine, serine and threonine metabolism - Listeria monocytogenes R479a (serotype 1/2a).
KEGG pathway lmr00260
Class: Metabolism > Amino acid metabolism

Serine is derived from 3-phospho-D-glycerate, an intermediate of glycolysis, and glycine is derived from serine. Threonine is an essential amino acid, which animals cannot synthesize. In bacteria and plants, threonine is derived from aspartate.

Modules complete in this genome
* Threonine biosynthesis, aspartate => homoserine => threonine (M00018)
* Glycine cleavage system (M00621)
